Pathway: Glycine, serine and threonine metabolism - Thermus thermophilus SG0.5JP17-16
KEGG pathway tts00260
Organism: Thermus thermophilus SG0.5JP17-16 (Prokaryotes > Bacteria > Deinococcota > Thermus)
The steps and any description are KEGG's general ones. This genome's genes are matched to them by orthology.
Class: Metabolism > Amino acid metabolism

Threonine biosynthesis, aspartate => homoserine => threonine (module M00018, complete in this genome)
1. L-Aspartate => 4-Phospho-L-aspartate. ATP + L-Aspartate <=> ADP + 4-Phospho-L-aspartate (R00480, EC 2.7.2.4). Catalysed by aspartate kinase: Ththe16_0533.
2. 4-Phospho-L-aspartate => L-Aspartate 4-semialdehyde. L-Aspartate 4-semialdehyde + Orthophosphate + NADP+ <=> 4-Phospho-L-aspartate + NADPH + H+ (R02291, EC 1.2.1.11). Catalysed by aspartate-semialdehyde dehydrogenase: Ththe16_0545.
3. L-Aspartate 4-semialdehyde <=> L-Homoserine. L-Homoserine + NAD+ <=> L-Aspartate 4-semialdehyde + NADH + H+ (R01773, EC 1.1.1.3). Catalysed by homoserine dehydrogenase: Ththe16_0489. Alternatively: L-Homoserine + NADP+ <=> L-Aspartate 4-semialdehyde + NADPH + H+ (R01775, EC 1.1.1.3). Catalysed by homoserine dehydrogenase: Ththe16_0489.
4. L-Homoserine => O-Phospho-L-homoserine. ATP + L-Homoserine <=> ADP + O-Phospho-L-homoserine (R01771, EC 2.7.1.39). Catalysed by homoserine kinase: Ththe16_1404.
5. O-Phospho-L-homoserine => L-Threonine. O-Phospho-L-homoserine + H2O <=> L-Threonine + Orthophosphate (R01466, EC 4.2.3.1). Catalysed by threonine synthase: Ththe16_0491.

Glycine cleavage system (module M00621, complete in this genome)
1. Glycine + Lipoylprotein <=> [Protein]-S8-aminomethyldihydrolipoyllysine + CO2 (R03425, EC 1.4.4.2). Catalysed by glycine cleavage system P protein (glycine dehydrogenase) subunit 1: Ththe16_0524; glycine cleavage system P protein (glycine dehydrogenase) subunit 2: Ththe16_0525.
2. [Protein]-S8-aminomethyldihydrolipoyllysine + Tetrahydrofolate <=> Dihydrolipoylprotein + 5,10-Methylenetetrahydrofolate + Ammonia (R04125, EC 2.1.2.10). Catalysed by glycine cleavage system T protein (aminomethyltransferase): Ththe16_0522.
3. Dihydrolipoylprotein => Lipoylprotein. Dihydrolipoylprotein + NAD+ <=> Lipoylprotein + NADH + H+ (R03815, EC 1.8.1.4). Catalysed by dihydrolipoyl dehydrogenase: Ththe16_0098, Ththe16_0157.
4. From the substrate of step 2: Glycine + Tetrahydrofolate => Ammonia + 5,10-Methylenetetrahydrofolate. Glycine + Tetrahydrofolate + NAD+ <=> 5,10-Methylenetetrahydrofolate + Ammonia + CO2 + NADH + H+ (R01221, EC 1.4.1.27). Catalysed by glycine cleavage system P protein (glycine dehydrogenase) subunit 1: Ththe16_0524; glycine cleavage system P protein (glycine dehydrogenase) subunit 2: Ththe16_0525; dihydrolipoyl dehydrogenase: Ththe16_0098, Ththe16_0157; glycine cleavage system T protein (aminomethyltransferase): Ththe16_0522; glycine cleavage system H protein: Ththe16_0523.

Serine biosynthesis, glycerate-3P => serine (module M00020, partly present)
1. 3-Phospho-D-glycerate <=> 3-Phosphonooxypyruvate. 3-Phospho-D-glycerate + NAD+ <=> 3-Phosphonooxypyruvate + NADH + H+ (R01513, EC 1.1.1.95). Catalysed by D-3-phosphoglycerate dehydrogenase / 2-oxoglutarate reductase: Ththe16_0943.
2. 3-Phosphonooxypyruvate <=> O-Phospho-L-serine. Reaction R04173. No gene is listed for this step.
3. O-Phospho-L-serine => L-Serine. O-Phospho-L-serine + H2O <=> L-Serine + Orthophosphate (R00582, EC 3.1.3.3). Catalysed by phosphoserine phosphatase: Ththe16_0093.

Further reactions
Glycine <=> L-Serine. 5,10-Methylenetetrahydrofolate + Glycine + H2O <=> Tetrahydrofolate + L-Serine (R00945, EC 2.1.2.1). Catalysed by glycine hydroxymethyltransferase: Ththe16_1545.
L-Serine => Pyruvate. L-Serine <=> Pyruvate + Ammonia (R00220, EC 4.3.1.17). Catalysed by L-serine dehydratase: Ththe16_0750, Ththe16_1041.
L-Threonine <=> Glycine. L-Threonine <=> Glycine + Acetaldehyde (R00751, EC 4.1.2.48). Catalysed by threonine aldolase: Ththe16_0760.
Glycine <=> L-2-Amino-3-oxobutanoic acid. Acetyl-CoA + Glycine <=> CoA + L-2-Amino-3-oxobutanoic acid (R00371, EC 2.3.1.29). Catalysed by glycine C-acetyltransferase: Ththe16_1603.
Glycine <=> Glyoxylate. Glycine + 2-Oxoglutarate <=> Glyoxylate + L-Glutamate (R00372, EC 2.6.1.44). Catalysed by alanine-glyoxylate transaminase / serine-glyoxylate transaminase / serine-pyruvate transaminase: Ththe16_0216.
Glycine <=> L-Allothreonine. L-Allothreonine <=> Glycine + Acetaldehyde (R06171, EC 4.1.2.48). Catalysed by threonine aldolase: Ththe16_0760.
L-Threonine => L-2-Amino-3-oxobutanoic acid. L-Threonine + NAD+ <=> L-2-Amino-3-oxobutanoic acid + NADH + H+ (R01465, EC 1.1.1.103). Catalysed by threonine 3-dehydrogenase: Ththe16_0571.
L-Serine <=> Hydroxypyruvate. L-Serine + Pyruvate <=> Hydroxypyruvate + L-Alanine (R00585, EC 2.6.1.51). Catalysed by alanine-glyoxylate transaminase / serine-glyoxylate transaminase / serine-pyruvate transaminase: Ththe16_0216.
L-Serine <=> Glycine. L-Serine + Glyoxylate <=> Hydroxypyruvate + Glycine (R00588, EC 2.6.1.45). Catalysed by alanine-glyoxylate transaminase / serine-glyoxylate transaminase / serine-pyruvate transaminase: Ththe16_0216.
L-Serine => L-Tryptophan. L-Serine + Indoleglycerol phosphate <=> L-Tryptophan + D-Glyceraldehyde 3-phosphate + H2O (R02722, EC 4.2.1.20). Catalysed by tryptophan synthase alpha chain: Ththe16_1104; tryptophan synthase beta chain: Ththe16_1105.
D-Glycerate => 2-Phospho-D-glycerate. D-Glycerate + ATP <=> 2-Phospho-D-glycerate + ADP (R08572, EC 2.7.1.165). Catalysed by glycerate 2-kinase: Ththe16_0500.
2-Phospho-D-glycerate <=> 3-Phospho-D-glycerate (R01518, EC 5.4.2.11, 5.4.2.12). Catalysed by 2,3-bisphosphoglycerate-dependent phosphoglycerate mutase: Ththe16_0012, Ththe16_2322; 2,3-bisphosphoglycerate-independent phosphoglycerate mutase: Ththe16_0269.

Modules complete in this genome
Threonine biosynthesis, aspartate => homoserine => threonine (M00018)
Glycine cleavage system (M00621)
